Cardiolipin Biosynthesis CL(20:2(11Z,14Z)/16:0/20:4(5Z,8Z,11Z,14Z)/16:0) (SMP0298779)

Organism: Mus musculus
Category: Metabolite Pathway / Metabolic

Description
Cardiolipin (CL) is an important component of the inner mitochondrial membrane where it constitutes about 20% of the total lipid composition. It is essential for the optimal function of numerous enzymes that are involved in mitochondrial energy metabolism (Wikipedia). Cardiolipin biosynthesis occurs mainly in the mitochondria, but there also exists an alternative synthesis route for CDP-diacylglycerol that takes place in the endoplasmic reticulum. This second route may supplement this pathway. All membrane-localized enzymes are coloured dark green in the image. First, dihydroxyacetone phosphate (or glycerone phosphate) from glycolysis is used by the cytosolic enzyme glycerol-3-phosphate dehydrogenase [NAD(+)] to synthesize sn-glycerol 3-phosphate. Second, the mitochondrial outer membrane enzyme glycerol-3-phosphate acyltransferase esterifies an acyl-group to the sn-1 position of sn-glycerol 3-phosphate to form 1-acyl-sn-glycerol 3-phosphate (lysophosphatidic acid or LPA). Third, the enzyme 1-acyl-sn-glycerol-3-phosphate acyltransferase converts LPA into phosphatidic acid (PA or 1,2-diacyl-sn-glycerol 3-phosphate) by esterifying an acyl-group to the sn-2 position of the glycerol backbone. PA is then transferred to the inner mitochondrial membrane to continue cardiolipin synthesis. Fourth, magnesium-dependent phosphatidate cytidylyltransferase catalyzes the conversion of PA into CDP-diacylglycerol. Fifth, CDP-diacylglycerol--glycerol-3-phosphate 3-phosphatidyltransferase synthesizes phosphatidylglycerophosphate (PGP). Sixth, phosphatidylglycerophosphatase and protein-tyrosine phosphatase dephosphorylates PGP to form phosphatidylglycerol (PG). Last, cardiolipin synthase catalyzes the synthesis of cardiolipin by transferring a phosphatidyl group from a second CDP-diacylglycerol to PG. It requires a divalent metal cation cofactor.

Reactions among these elements
1. Dihydroxyacetone phosphate + NADH => Glycerol 3-phosphate + NAD; catalyst: Glycerol-3-phosphate dehydrogenase [NAD(+)], cytoplasmic (Gpd1)
2. Eicosadienoyl-CoA + Glycerol 3-phosphate => Coenzyme A + LysoPA(20:2(11Z,14Z)/0:0); catalyst: Glycerol-3-phosphate acyltransferase (Gpam)

Proteins
Glycerol-3-phosphate dehydrogenase [NAD(+)], cytoplasmic (Gpd1, P13707); Glycerol-3-phosphate dehydrogenase [NAD(+)], cytoplasmic (Gpd1, Q5DTS5); 1-Acyl-sn-glycerol-3-phosphate acyltransferase epsilon (Agpat5, Q9D1E8); 1-acyl-sn-glycerol-3-phosphate acyltransferase epsilon (Agpat5, Q8CGN6); Phosphatidate cytidylyltransferase 2 (Cds2, Q99L43); Phosphatidate cytidylyltransferase 2 (Cds2, Q6NSU1); CDP-diacylglycerol--glycerol-3-phosphate 3-phosphatidyltransferase, mitochondrial (Pgs1, Q8BHF7); CDP-diacylglycerol--glycerol-3-phosphate 3-phosphatidyltransferase, mitochondrial (Pgs1, Q8R4R7); Phosphatidylglycerophosphatase and protein-tyrosine phosphatase 1 (Ptpmt1, Q66GT5); Phosphatidylglycerophosphatase and protein-tyrosine phosphatase 1 (Ptpmt1, Q9D622); Glycerol-3-phosphate acyltransferase; Cardiolipin synthase

Genes in the diagram
Gpam, Crls1

Metabolites
CDP-DG(20:4(5Z,8Z,11Z,14Z)/16:0); Coenzyme A; Cytidine monophosphate; Cytidine triphosphate; Dihydroxyacetone phosphate; Eicosadienoyl-CoA; Glycerol 3-phosphate; Hydrogen Ion; LysoPA(20:2(11Z,14Z)/0:0); NAD; NADH; PA(20:2(11Z,14Z)/16:0); PG(16:0/16:0); Phosphate; Pyrophosphate; Water

References
PMID 3027100, PMID 3755721, PMID 3015943, PMID 1721057, PMID 16682971, PMID 16141072